One subsystem of Bl_obeum_A2162 (cumbof/muODE), a genome-scale metabolic model of an organism or community that the file does not name: 5 reactions and 3 genes.

1. L-Glutamine amidohydrolase, EC 3.5.1.38, 3.5.1.1
   H2O + L-Glutamine -> NH3 + L-Glutamate  (cytosol)

2. L-Glutamate:NADP+ oxidoreductase (deaminating), EC 1.4.1.3
   H2O + NADP + L-Glutamate <-> H+ + NADPH + NH3 + 2-Oxoglutarate  (cytosol)
   Genes: NZ_DS483518_1_281

3. L-Asparagine amidohydrolase, EC 3.5.1.38, 3.5.1.1
   H2O + L-Asparagine -> NH3 + L-Aspartate  (cytosol)

4. L-Aspartate ammonia-lyase, EC 4.3.1.1
   L-Aspartate -> NH3 + Fumarate  (cytosol)
   Genes: NZ_DS483517_1_16 or NZ_DS483517_1_17

5. D-Glutamine amidohydrolase, EC 3.5.1.38, 3.5.1.1
   H2O + D-Glutamine -> NH3 + D-Glutamate  (cytosol)

Subsystem: L-glutamate biosynthesis I